One subsystem of Clostridium difficile 630 (csbl/Jenior_CdifficileGENRE_2021), a genome-scale metabolic model of Clostridioides difficile 630: 101 reactions and 55 genes.
The model file names no subsystems; reactions are grouped by the subsystem or pathway that their identifiers have in BiGG, VMH, KEGG or MetaCyc, so a group may be only a fragment of its pathway.

reaction | equation | compartment | EC | gene rule | PMID
salicin transport via PEP:Pyr PTS | Phosphoenolpyruvate [cytosol] + Salicin [extracellular] <-> Pyruvate [cytosol] + Salicin-6P [cytosol] | several | - | - | -
D-glucosamine transport via PEP:Pyr PTS | Phosphoenolpyruvate [cytosol] + GLUM [extracellular] <-> Pyruvate [cytosol] + D-Glucosamine phosphate [cytosol] | several | - | 272563.8.peg.2882 | -
D-fructose transport via PEP:Pyr PTS | Phosphoenolpyruvate [cytosol] + D-Fructose [extracellular] <-> Pyruvate [cytosol] + D-fructose-1-phosphate [cytosol] | several | - | - | -
mannitol transport via PEP:Pyr PTS | Phosphoenolpyruvate [cytosol] + D-Mannitol [extracellular] <-> Pyruvate [cytosol] + D-mannitol-1-phosphate [cytosol] | several | - | - | -
maltose transport via PEP:Pyr PTS | Phosphoenolpyruvate [cytosol] + Maltose [extracellular] <-> Pyruvate [cytosol] + maltose-6-phosphate [cytosol] | several | - | - | -
sucrose transport via PEP:Pyr PTS | Phosphoenolpyruvate [cytosol] + Sucrose [extracellular] <-> Pyruvate [cytosol] + 6-Phosphosucrose [cytosol] | several | - | 272563.8.peg.2882 and 272563.8.peg.493 and 272563.8.peg.493 | -
Galactitol transport via PEP:Pyr PTS | Phosphoenolpyruvate [cytosol] + Dulcose [extracellular] <-> Pyruvate [cytosol] + Galactitol 1-phosphate [cytosol] | several | - | - | -
N-Acetyl-D-glucosamine transport via PEP:Pyr PTS | Phosphoenolpyruvate [cytosol] + N-Acetyl-D-glucosamine [extracellular] <-> Pyruvate [cytosol] + N-Acetyl-D-glucosamine 6-phosphate [cytosol] | several | - | 272563.8.peg.2882 and 272563.8.peg.3245 and 272563.8.peg.3245 | -
D-sorbitol transport via PEP:Pyr PTS | Phosphoenolpyruvate [cytosol] + Sorbitol [extracellular] <-> Pyruvate [cytosol] + Sorbitol 6-phosphate [cytosol] | several | - | - | -
D-mannose transport via PEP:Pyr PTS | Phosphoenolpyruvate [cytosol] + D-Mannose [extracellular] <-> Pyruvate [cytosol] + D-mannose-6-phosphate [cytosol] | several | - | - | -
D-glucose transport via PEP:Pyr PTS | D-Glucose [extracellular] + Phosphoenolpyruvate [cytosol] <-> Pyruvate [cytosol] + D-glucose-6-phosphate [cytosol] | several | - | - | -
trehalose transport via PEP:Pyr PTS | Phosphoenolpyruvate [cytosol] + TRHL [extracellular] <-> Pyruvate [cytosol] + Trehalose 6-phosphate [cytosol] | several | - | 272563.8.peg.2882 and 272563.8.peg.3272 and 272563.8.peg.3272 | -
cellobiose transport via PEP:Pyr PTS | Phosphoenolpyruvate [cytosol] + CELB [extracellular] <-> Pyruvate [cytosol] + cellobiose 6-phoshate [cytosol] | several | - | - | -
Fructose transport via PEP:Pyr PTS (f6p generating) | Phosphoenolpyruvate [cytosol] + D-Fructose [extracellular] <-> Pyruvate [cytosol] + D-fructose-6-phosphate [cytosol] | several | - | - | -
ATP phosphohydrolase (glycerol-3-phosphate-importing) | H2O [cytosol] + ATP [cytosol] + Glycerol-3-phosphate [extracellular] -> ADP [cytosol] + Phosphate [cytosol] + H+ [cytosol] + Glycerol-3-phosphate [cytosol] | several | 3.6.3.20, 7.6.2.j | 272563.8.peg.3578 | -
Na+/glutamate symport | L-Glutamate [extracellular] + Na+ [extracellular] <-> L-Glutamate [cytosol] + Na+ [cytosol] | several | - | - | -
transport of (r)-3-hydroxybutanoate [extraorganism-cytosol](passive) | (R)-3-Hydroxybutanoate [extracellular] <-> (R)-3-Hydroxybutanoate [cytosol] | several | - | 272563.8.peg.2804 or 272563.8.peg.838 | -
iron (II) transport via ABC system | H2O [cytosol] + ATP [cytosol] + Fe2+ [extracellular] -> ADP [cytosol] + Phosphate [cytosol] + H+ [cytosol] + Fe2+ [cytosol] | several | - | 272563.8.peg.1551 or 272563.8.peg.1593 or 272563.8.peg.3427 | -
phosphate-transporting ATPase | H2O [cytosol] + ATP [cytosol] + Phosphate [extracellular] -> ADP [cytosol] + 2 Phosphate [cytosol] + H+ [cytosol] | several | 3.6.3.27, 3.A.1.7.-, 7.3.2.1 | 272563.8.peg.3414 and 272563.8.peg.3415 and 272563.8.peg.3416 and 272563.8.peg.3421 | -
nonpolar-amino-acid-transporting ATPase | H2O [cytosol] + ATP [cytosol] + L-Methionine [extracellular] -> ADP [cytosol] + Phosphate [cytosol] + L-Methionine [cytosol] + H+ [cytosol] | several | 3.6.3.22 | - | -
ATP phosphohydrolase (taurine-importing) | H2O [cytosol] + ATP [cytosol] + Taurine [extracellular] -> ADP [cytosol] + Phosphate [cytosol] + H+ [cytosol] + Taurine [cytosol] | several | 3.6.3.36, 3.A.1.17.- | - | -
D-xylose transport in via proton symport | H+ [extracellular] + Xylose [extracellular] <-> H+ [cytosol] + Xylose [cytosol] | several | - | 272563.8.peg.43 | -
D-methionine transport via ABC system | H2O [cytosol] + ATP [cytosol] + D-Methionine [extracellular] -> ADP [cytosol] + Phosphate [cytosol] + H+ [cytosol] + D-Methionine [cytosol] | several | 7.4.2.j | - | -
formate dehydrogenase (quinone-8: 2 protons) | Formate [cytosol] + 3 H+ [cytosol] + Ubiquinone-8 [cytosol] -> CO2 [cytosol] + 2 H+ [extracellular] + Ubiquinol-8 [cytosol] | several | 1.2.2.1 | 272563.8.peg.3472 | -
L-alanine transport in via proton symport | L-Alanine [extracellular] + H+ [extracellular] <-> L-Alanine [cytosol] + H+ [cytosol] | several | - | 272563.8.peg.1774 | -
Xanthine ion-coupled transport | H+ [extracellular] + XAN [extracellular] <-> H+ [cytosol] + XAN [cytosol] | several | 2.A.40.-.- | 272563.8.peg.2182 or 272563.8.peg.2197 or 272563.8.peg.2198 | -
riboflavin transport in via proton symport | H+ [extracellular] + Riboflavin [extracellular] <-> H+ [cytosol] + Riboflavin [cytosol] | several | - | 272563.8.peg.164 | -
D-alanine transport via proton symport | H+ [extracellular] + D-Alanine [extracellular] <-> H+ [cytosol] + D-Alanine [cytosol] | several | 2.A.3.1.- | 272563.8.peg.1774 | -
cytosine transport in via proton symport | H+ [extracellular] + Cytosine [extracellular] <-> H+ [cytosol] + Cytosine [cytosol] | several | - | 272563.8.peg.2865 or 272563.8.peg.1796 | -
K(+)-importing ATPase | H2O [cytosol] + ATP [cytosol] + K+ [extracellular] -> ADP [cytosol] + Phosphate [cytosol] + H+ [cytosol] + K+ [cytosol] | several | 3.6.3.10, 3.6.3.12, 7.2.2.d | 272563.8.peg.1668 or 272563.8.peg.1667 or 272563.8.peg.1669 | -
Thiamine transporter | H+ [extracellular] + Thiamin [extracellular] <-> H+ [cytosol] + Thiamin [cytosol] | several | - | 272563.8.peg.1796 | -
monosaccharide-transporting ATPase | H2O [cytosol] + ATP [cytosol] + Thyminose [extracellular] -> ADP [cytosol] + Phosphate [cytosol] + H+ [cytosol] + Thyminose [cytosol] | several | 3.6.3.17 | 272563.8.peg.321 and 272563.8.peg.322 and 272563.8.peg.323 | -
Maltose-ABC transport | H2O [cytosol] + ATP [cytosol] + Maltose [extracellular] -> ADP [cytosol] + Phosphate [cytosol] + H+ [cytosol] + Maltose [cytosol] | several | 3.6.3.18, 3.6.3.19, 3.A.1.1.- | 272563.8.peg.3580 | -
Isethionate transport via ABC system | H2O [cytosol] + ATP [cytosol] + Isethionate [extracellular] -> ADP [cytosol] + Phosphate [cytosol] + H+ [cytosol] + Isethionate [cytosol] | several | - | - | -
L-tryptophan transport in via proton symport | L-Tryptophan [extracellular] + H+ [extracellular] -> L-Tryptophan [cytosol] + H+ [cytosol] | several | 2.A.3.1.- | 272563.8.peg.2085 | -
Proton sodium antiport | H+ [cytosol] + Na+ [extracellular] <-> H+ [extracellular] + Na+ [cytosol] | several | - | - | -
cobalt transport in/out via permease (no H+) | Co2+ [cytosol] <-> Co2+ [extracellular] | several | - | 272563.8.peg.1922 | -
chlorideion transport out via diffusion | Cl- [cytosol] <-> Cl- [extracellular] | several | - | 272563.8.peg.636 | -
ethanolamine transport in/out via proton symport | H+ [extracellular] + Aminoethanol [extracellular] <-> H+ [cytosol] + Aminoethanol [cytosol] | several | 2.A.3.5.- | 272563.8.peg.2020 | -
cysteate transport via ABC system | H2O [cytosol] + ATP [cytosol] + L-Cysteate [extracellular] -> ADP [cytosol] + Phosphate [cytosol] + H+ [cytosol] + L-Cysteate [cytosol] | several | - | - | -
phosphate transport in/out via three Na+ symporter | Phosphate [extracellular] + 3 Na+ [extracellular] <-> Phosphate [cytosol] + 3 Na+ [cytosol] | several | 2.A.58.-.- | 272563.8.peg.1810 or 272563.8.peg.3439 | -
Hypoxanthine ion-coupled transport | H+ [extracellular] + HYXN [extracellular] <-> H+ [cytosol] + HYXN [cytosol] | several | - | 272563.8.peg.2215 or 272563.8.peg.2829 | -
magnesium transport in/out via permease (no H+) | Mg [cytosol] <-> Mg [extracellular] | several | 1.A.35.-.- | 272563.8.peg.1922 | -
Biotin ABC transporter | H2O [cytosol] + ATP [cytosol] + BIOT [extracellular] -> ADP [cytosol] + Phosphate [cytosol] + H+ [cytosol] + BIOT [cytosol] | several | - | 272563.8.peg.3116 | -
Uracil permease | H+ [extracellular] + Uracil [extracellular] <-> H+ [cytosol] + Uracil [cytosol] | several | 2.A.40.-.- | 272563.8.peg.1796 or 272563.8.peg.2719 | -
Lactose transport via proton symport | H+ [extracellular] + LACT [extracellular] <-> H+ [cytosol] + LACT [cytosol] | several | - | 272563.8.peg.2316 | -
L-valine transport in via proton symport | H+ [extracellular] + L-Valine [extracellular] -> H+ [cytosol] + L-Valine [cytosol] | several | - | 272563.120.peg.1317 | -
Branched chain amino acid:H+ symporter (Isoleucine) | H+ [extracellular] + L-Isoleucine [extracellular] -> H+ [cytosol] + L-Isoleucine [cytosol] | several | - | 272563.120.peg.1317 | -
ATP phosphohydrolase (polar-amino-acid-importing) | H2O [cytosol] + ATP [cytosol] + L-Cysteine [extracellular] -> ADP [cytosol] + Phosphate [cytosol] + H+ [cytosol] + L-Cysteine [cytosol] | several | 3.6.3.21 | 272563.120.peg.772 | -
ATP:pantothenate 4-phosphotransferase | H2O [cytosol] + ATP [cytosol] + PAN [extracellular] -> ADP [cytosol] + Phosphate [cytosol] + H+ [cytosol] + PAN [cytosol] | several | - | 272563.8.peg.164 | -
Pyridoxine active transporter | H2O [cytosol] + ATP [cytosol] + Pyridoxol [extracellular] -> ADP [cytosol] + Phosphate [cytosol] + H+ [cytosol] + Pyridoxol [cytosol] | several | - | 272563.8.peg.164 | -
Folate transport via proton simport | H+ [extracellular] + Folate [extracellular] -> H+ [cytosol] + Folate [cytosol] | several | - | 272563.8.peg.164 | -
Neu5Ac H+ symporter | H+ [extracellular] + Neu5Ac [extracellular] <-> H+ [cytosol] + Neu5Ac [cytosol] | several | - | 272563.120.peg.2551 and 272563.120.peg.2552 | -
N-Acetylmannosamine H+ symporter | H+ [extracellular] + N-Acetyl-D-mannosamine [extracellular] <-> H+ [cytosol] + N-Acetyl-D-mannosamine [cytosol] | several | - | 272563.120.peg.2551 and 272563.120.peg.2552 | -
Melezitose transport via proton symport | H+ [extracellular] + Melezitose [extracellular] <-> H+ [cytosol] + Melezitose [cytosol] | several | - | 272563.120.peg.2551 and 272563.120.peg.2552 | -
ATP phosphohydrolase (disaccharide-importing) | H2O [cytosol] + ATP [cytosol] + Melezitose [extracellular] -> ADP [cytosol] + Phosphate [cytosol] + H+ [cytosol] + Melezitose [cytosol] | several | 3.6.3.18 | 272563.8.peg.3157 and 272563.120.peg.3181 and 272563.120.peg.3182 | -
L-Leucine hydrogen symport | H+ [extracellular] + L-Leucine [extracellular] -> H+ [cytosol] + L-Leucine [cytosol] | several | - | 272563.120.peg.897 or 272563.120.peg.900 | -
L-Tyrosine ABC transport | H2O [cytosol] + ATP [cytosol] + L-Tyrosine [extracellular] -> ADP [cytosol] + Phosphate [cytosol] + H+ [cytosol] + L-Tyrosine [cytosol] | several | 3.6.3.21 | - | -
nonpolar-amino-acid-transporting ATPase | H2O [cytosol] + ATP [cytosol] + L-Phenylalanine [extracellular] -> ADP [cytosol] + Phosphate [cytosol] + L-Phenylalanine [cytosol] + H+ [cytosol] | several | 3.6.3.22 | 272563.120.peg.897 or 272563.120.peg.900 | -
nonpolar-amino-acid-transporting ATPase | H2O [cytosol] + ATP [cytosol] + L-Proline [extracellular] -> ADP [cytosol] + Phosphate [cytosol] + H+ [cytosol] + L-Proline [cytosol] | several | 3.6.3.22 | 272563.120.peg.897 or 272563.120.peg.900 | -
D-proline sodium symporter | D-Proline [extracellular] + Na+ [extracellular] -> D-Proline [cytosol] + Na+ [cytosol] | several | - | 272563.8.peg.717 | -
4-hydroxyproline ABC transporter | H2O [cytosol] + ATP [cytosol] + 4-hydroxyproline [extracellular] -> ADP [cytosol] + Phosphate [cytosol] + H+ [cytosol] + 4-hydroxyproline [cytosol] | several | - | - | -
ATP phosphohydrolase (polar-amino-acid-importing) | H2O [cytosol] + ATP [cytosol] + Glycine [extracellular] -> ADP [cytosol] + Phosphate [cytosol] + Glycine [cytosol] + H+ [cytosol] | several | 3.6.3.21 | 272563.120.peg.2710 | -
ATP phosphohydrolase (polar-amino-acid-importing) | H2O [cytosol] + ATP [cytosol] + L-Histidine [extracellular] -> ADP [cytosol] + Phosphate [cytosol] + H+ [cytosol] + L-Histidine [cytosol] | several | 3.6.3.21 | 272563.120.peg.1869 | -
ATP phosphohydrolase (polar-amino-acid-importing) | H2O [cytosol] + ATP [cytosol] + L-Asparagine [extracellular] -> ADP [cytosol] + Phosphate [cytosol] + H+ [cytosol] + L-Asparagine [cytosol] | several | 3.6.3.21 | 272563.120.peg.1869 | -
ATP phosphohydrolase (polar-amino-acid-importing) | H2O [cytosol] + ATP [cytosol] + L-Serine [extracellular] -> ADP [cytosol] + Phosphate [cytosol] + L-Serine [cytosol] + H+ [cytosol] | several | 3.6.3.21 | 272563.120.peg.1869 | -
ATP phosphohydrolase (polar-amino-acid-importing) | H2O [cytosol] + ATP [cytosol] + L-Threonine [extracellular] -> ADP [cytosol] + Phosphate [cytosol] + H+ [cytosol] + L-Threonine [cytosol] | several | 3.6.3.21 | 272563.120.peg.1869 | -
ATP phosphohydrolase (polar-amino-acid-importing) | H2O [cytosol] + ATP [cytosol] + L-Glutamine [extracellular] -> ADP [cytosol] + Phosphate [cytosol] + L-Glutamine [cytosol] + H+ [cytosol] | several | 3.6.3.21, 7.4.2.1 | 272563.120.peg.1869 | -
ATP phosphohydrolase (polar-amino-acid-importing) | H2O [cytosol] + ATP [cytosol] + L-Lysine [extracellular] -> ADP [cytosol] + Phosphate [cytosol] + L-Lysine [cytosol] + H+ [cytosol] | several | 3.6.3.21 | 272563.120.peg.1869 | -
Na+/aspartate symport | L-Aspartate [extracellular] + Na+ [extracellular] <-> L-Aspartate [cytosol] + Na+ [cytosol] | several | - | - | -
Isovalerate diffusion | Isovaleric acid [cytosol] <-> Isovaleric acid [extracellular] | several | - | - | -
Isobutyrate diffusion | Isobutyrate [cytosol] <-> Isobutyrate [extracellular] | several | - | - | -
2-Methylbutyrate diffusion | 2-Methylbutyrate [cytosol] <-> 2-Methylbutyrate [extracellular] | several | - | - | -
4-Hydroxyphenylacetate diffusion | 4-Hydroxyphenylacetate [cytosol] <-> 4-Hydroxyphenylacetate [extracellular] | several | - | - | -
p-Cresol diffusion | p-Cresol [cytosol] <-> p-Cresol [extracellular] | several | - | - | -
Phenylacetate diffusion | PACT [cytosol] <-> PACT [extracellular] | several | - | - | -
5-Aminopentanoate transport via proton symport | H+ [cytosol] + 5-Aminopentanoate [cytosol] -> H+ [extracellular] + 5-Aminopentanoate [extracellular] | several | - | - | -
Isocaproate diffusion | Isocaproate [extracellular] <-> Isocaproate [cytosol] | several | - | - | -
Phenylpropanoate diffusion | Phenylpropanoate [extracellular] <-> Phenylpropanoate [cytosol] | several | - | - | -
2,3-Dihydroxyphenylpropanoate diffusion | 4-Hydroxymandelate [extracellular] <-> 4-Hydroxymandelate [cytosol] | several | - | - | -
succinate transport via diffusion (extracellular to periplasm) | Succinate [extracellular] <-> Succinate [cytosol] | several | - | - | -
Butyrate transport | Butyrate [extracellular] <-> Butyrate [cytosol] | several | - | - | -
Acetate transport via proton symport | Acetate [extracellular] + H+ [extracellular] <-> Acetate [cytosol] + H+ [cytosol] | several | 2.A.1.13.- | - | -
L-lactate transport via proton symport | H+ [extracellular] + L-Lactate [extracellular] <-> H+ [cytosol] + L-Lactate [cytosol] | several | - | - | -
D-lactate transport via proton symport | H+ [extracellular] + D-Lactate [extracellular] <-> H+ [cytosol] + D-Lactate [cytosol] | several | - | - | -
Propionate diffusion | Propionate [cytosol] <-> Propionate [extracellular] | several | - | - | -
H2O transport via diffusion (extracellular to periplasm) | H2O [extracellular] <-> H2O [cytosol] | several | - | - | -
oxygen transport via diffusion (extracellular to periplasm) | O2 [extracellular] <-> O2 [cytosol] | several | - | - | -
CO2 transport via diffusion | CO2 [extracellular] <-> CO2 [cytosol] | several | - | - | -
Calcium transport via diffusion | Ca2+ [extracellular] <-> Ca2+ [cytosol] | several | - | - | -
Manganese transport via diffusion | Mn2+ [extracellular] <-> Mn2+ [cytosol] | several | - | - | -
Octadecanoate transport via proton symport | H+ [extracellular] + ocdca [extracellular] <-> H+ [cytosol] + ocdca [cytosol] | several | - | - | -
M-diaminopimelic acid ABC transport (periplasm) | H2O [cytosol] + ATP [cytosol] + meso-2,6-Diaminopimelate [extracellular] -> ADP [cytosol] + Phosphate [cytosol] + H+ [cytosol] + meso-2,6-Diaminopimelate [cytosol] | several | 7.4.2.- | - | -
Ammonia diffusion | NH3 [extracellular] <-> NH3 [cytosol] | several | - | - | -
Carbonate diffusion | H2CO3 [extracellular] <-> H2CO3 [cytosol] | several | - | - | -
Nicotinamide symporter | H+ [extracellular] + Nicotinamide [extracellular] -> H+ [cytosol] + Nicotinamide [cytosol] | several | - | 272563.8.peg.164 or 272563.8.peg.1796 | -
p-Aminobenzoic acid symporter | H+ [extracellular] + ABEE [extracellular] -> H+ [cytosol] + ABEE [cytosol] | several | - | 272563.8.peg.164 or 272563.8.peg.1796 | -
arginine/ornithine antiporter | L-Arginine [extracellular] + Ornithine [cytosol] <-> L-Arginine [cytosol] + Ornithine [extracellular] | several | - | 272563.8.peg.1786 or 272563.8.peg.3244 | -
L-arginine transport via diffusion | L-Arginine [cytosol] <-> L-Arginine [extracellular] | several | - | - | -
monosaccharide-transporting ATPase | H2O [cytosol] + ATP [cytosol] + D-Ribose [extracellular] -> ADP [cytosol] + Phosphate [cytosol] + H+ [cytosol] + D-Ribose [cytosol] | several | 3.6.3.17 | 272563.8.peg.321 and 272563.8.peg.322 and 272563.8.peg.323 | -
D-ribose transport out via ABC system | H2O [cytosol] + ATP [cytosol] + D-Ribose [cytosol] -> ADP [cytosol] + Phosphate [cytosol] + H+ [cytosol] + D-Ribose [extracellular] | several | 3.A.1.2.- | 272563.8.peg.321 and 272563.8.peg.322 and 272563.8.peg.323 | -

Subsystem: Transport